Cardiolipin Biosynthesis CL(18:0/16:0/22:5(4Z,7Z,10Z,13Z,16Z)/18:0) (SMP0078155, PW079171)

Organism: Bos taurus
Category: Metabolite Pathway / Metabolic
Propagated by homology from SMP0027957

Summary:
Cardiolipin (CL) is an important component of the inner mitochondrial membrane where it constitutes about 20% of the total lipid composition. It is essential for the optimal function of numerous enzymes that are involved in mitochondrial energy metabolism. (Wikipedia) Cardiolipin biosynthesis occurs mainly in the mitochondria, but there also exists an alternative synthesis route for CDP-diacylglycerol that takes place in the endoplasmic reticulum. This second route may supplement this pathway. All membrane-localized enzymes are coloured dark green in the image. First, dihydroxyacetone phosphate (or glycerone phosphate) from glycolysis is used by the cytosolic enzyme glycerol-3-phosphate dehydrogenase [NAD(+)] to synthesize sn-glycerol 3-phosphate. Second, the mitochondrial outer membrane enzyme glycerol-3-phosphate acyltransferase esterifies an acyl-group to the sn-1 position of sn-glycerol 3-phosphate to form 1-acyl-sn-glycerol 3-phosphate (lysophosphatidic acid or LPA). Third, the enzyme 1-acyl-sn-glycerol-3-phosphate acyltransferase converts LPA into phosphatidic acid (PA or 1,2-diacyl-sn-glycerol 3-phosphate) by esterifying an acyl-group to the sn-2 position of the glycerol backbone. PA is then transferred to the inner mitochondrial membrane to continue cardiolipin synthesis. Fourth, magnesium-dependent phosphatidate cytidylyltransferase catalyzes the conversion of PA into CDP-diacylglycerol. Fifth, CDP-diacylglycerol--glycerol-3-phosphate 3-phosphatidyltransferase synthesizes phosphatidylglycerophosphate (PGP). Sixth, phosphatidylglycerophosphatase and protein-tyrosine phosphatase dephosphorylates PGP to form phosphatidylglycerol (PG). Last, cardiolipin synthase catalyzes the synthesis of cardiolipin by transferring a phosphatidyl group from a second CDP-diacylglycerol to PG. It requires a divalent metal cation cofactor.

Proteins:
Glycerol-3-phosphate dehydrogenase [NAD(+)], cytoplasmic (GPD1, Q5EA88); Phosphatidate cytidylyltransferase 2 (CDS2, A0JNC1); Dihydroxyacetone phosphate acyltransferase (GNPAT, A4IF87); CDP-diacylglycerol--glycerol-3-phosphate 3-phosphatidyltransferase, mitochondrial (PGS1, Q2KJ28); CRLS1 protein (CRLS1, A5PJS7); Protein tyrosine phosphatase, mitochondrial 1 (PTPMT1, Q2NKZ7); 1-acyl-sn-glycerol-3-phosphate acyltransferase delta (AGPAT4, Q5E9R2)

Metabolites:
CDP-DG(18:0/16:0); CDP-DG(22:5(4Z,7Z,10Z,13Z,16Z)/18:0); CL(18:0/16:0/22:5(4Z,7Z,10Z,13Z,16Z)/18:0); Coenzyme A; Cytidine monophosphate; Cytidine triphosphate; Dihydroxyacetone phosphate; Glycerol 3-phosphate; Hydrogen Ion; LPA(18:0/0:0); NAD; NADH; PA(18:0/16:0); PG(18:0/16:0); PGP(18:0/16:0); Palmityl-CoA; Phosphate; Pyrophosphate; Stearoyl-CoA; Water

Reactions and transport:
1. NADH + Dihydroxyacetone phosphate + Hydrogen Ion => NAD + Glycerol 3-phosphate; catalyst: Glycerol-3-phosphate dehydrogenase [NAD(+)], cytoplasmic (GPD1)
2. Stearoyl-CoA + Glycerol 3-phosphate => Coenzyme A + LPA(18:0/0:0); catalyst: Dihydroxyacetone phosphate acyltransferase (GNPAT)
3. LPA(18:0/0:0) + Palmityl-CoA => Coenzyme A + PA(18:0/16:0); catalyst: 1-acyl-sn-glycerol-3-phosphate acyltransferase delta (AGPAT4)
4. Transport: PA(18:0/16:0) [Mitochondrial Outer Membrane] => PA(18:0/16:0) [Mitochondrial Inner Membrane]
5. Cytidine triphosphate + PA(18:0/16:0) => Pyrophosphate + CDP-DG(18:0/16:0); catalyst: Phosphatidate cytidylyltransferase 2 (CDS2); EC 2.7.7.41
6. CDP-DG(18:0/16:0) + Glycerol 3-phosphate => Cytidine monophosphate + PGP(18:0/16:0); catalyst: CDP-diacylglycerol--glycerol-3-phosphate 3-phosphatidyltransferase, mitochondrial (PGS1); EC 2.7.8.5
7. Water + PGP(18:0/16:0) => PG(18:0/16:0) + Phosphate; catalyst: Protein tyrosine phosphatase, mitochondrial 1 (PTPMT1)
8. CDP-DG(22:5(4Z,7Z,10Z,13Z,16Z)/18:0) + PG(18:0/16:0) => Cytidine monophosphate + CL(18:0/16:0/22:5(4Z,7Z,10Z,13Z,16Z)/18:0); catalyst: CRLS1 protein (CRLS1)

Linked pathways:
Glycolysis via Dihydroxyacetone phosphate

References:
PMID 22409430, PMID 16305752, PMID 19393038